Cardiolipin Biosynthesis CL(a-13:0/a-15:0/i-22:0/a-13:0)[rac] (SMP0591092)

Organism: Rattus norvegicus
Category: Metabolite Pathway / Metabolic
Propagated by homology from SMP0361012

Summary
Cardiolipin (CL) is an important component of the inner mitochondrial membrane where it constitutes about 20% of the total lipid composition. It is essential for the optimal function of numerous enzymes that are involved in mitochondrial energy metabolism (Wikipedia). Cardiolipin biosynthesis occurs mainly in the mitochondria, but there also exists an alternative synthesis route for CDP-diacylglycerol that takes place in the endoplasmic reticulum. This second route may supplement this pathway. All membrane-localized enzymes are coloured dark green in the image. First, dihydroxyacetone phosphate (or glycerone phosphate) from glycolysis is used by the cytosolic enzyme glycerol-3-phosphate dehydrogenase [NAD(+)] to synthesize sn-glycerol 3-phosphate. Second, the mitochondrial outer membrane enzyme glycerol-3-phosphate acyltransferase esterifies an acyl-group to the sn-1 position of sn-glycerol 3-phosphate to form 1-acyl-sn-glycerol 3-phosphate (lysophosphatidic acid or LPA). Third, the enzyme 1-acyl-sn-glycerol-3-phosphate acyltransferase converts LPA into phosphatidic acid (PA or 1,2-diacyl-sn-glycerol 3-phosphate) by esterifying an acyl-group to the sn-2 position of the glycerol backbone. PA is then transferred to the inner mitochondrial membrane to continue cardiolipin synthesis. Fourth, magnesium-dependent phosphatidate cytidylyltransferase catalyzes the conversion of PA into CDP-diacylglycerol. Fifth, CDP-diacylglycerol--glycerol-3-phosphate 3-phosphatidyltransferase synthesizes phosphatidylglycerophosphate (PGP). Sixth, phosphatidylglycerophosphatase and protein-tyrosine phosphatase dephosphorylates PGP to form phosphatidylglycerol (PG). Last, cardiolipin synthase catalyzes the synthesis of cardiolipin by transferring a phosphatidyl group from a second CDP-diacylglycerol to PG. It requires a divalent metal cation cofactor.

References
PMID 15057822, PMID 22673903, PMID 15489334, PMID 15632090